Genome-scale model of Yarrowia lipolytica W29 (yhong075-sketch/iyali26_gem): Phenylalanine metabolism
Organism: Yarrowia lipolytica
5 reactions and 10 genes.

1. 2-phenylacetamide amidohydrolase (R2087), EC 3.5.1.4
   H2O + 2 -> ammonium + Phenylacetic_acid  (cytoplasm)
   Genes: YALI1_E41276g or YALI1_F21875g
   Rhea 64820, 64821; KEGG R02540; MetaNetX MNXR152978

2. Phenethylamine:oxygen oxidoreductase (deaminating) (R2123), EC 1.4.3.-
   H2O + oxygen + Phenethylamine <-> ammonium + hydrogen peroxide + phenylacetaldehyde  (cytoplasm)
   Genes: YALI1_C25512g or YALI1_C31510g
   Rhea 25265, 25266; KEGG R02613; MetaNetX MNXR102461

3. Phenylacetaldehyde:NAD+ oxidoreductase (R2192), EC 1.2.1.19, 1.2.1.3, 1.2.1.5, 1.2.1.39
   H2O + NAD + phenylacetaldehyde -> 2 H+_p+1 + NADH + Phenylacetic acid  (cytoplasm)
   Genes: YALI1_D10197g or YALI1_F06858g
   Rhea 21392, 21393; KEGG R02536; MetaNetX MNXR152946

4. phenylpyruvate decarboxylase (R627), EC 4.1.1.43, 2.2.1.6
   H+_p+1 + keto-phenylpyruvate -> carbon dioxide + phenylacetaldehyde  (cytoplasm)
   Genes: YALI1_D12832g or YALI1_C00293g or YALI1_D08884g
   Rhea 14185, 14186; KEGG R01377; MetaNetX MNXR125761

5. NO NAME (R2191)
   H+_p+1 + oxygen + NADH + Phenylacetic acid -> H2O + NAD + 2-Hydroxyphenylacetate  (cytoplasm)
   Genes: YALI1_F05415g